bin28.fa_assembly.RAST.mdl (vicru93/Community-scale-metabolic-modelling-in-AD): Sulfur metabolism
Organism: an organism or community that the file does not name
3 reactions and 4 genes.
The model file names no subsystems; reactions are grouped by the subsystem or pathway that their identifiers have in BiGG, VMH, KEGG or MetaCyc, so a group may be only a fragment of its pathway.

reaction | equation | compartment | EC | gene rule | PMID
3'-Phospho-5'-adenylyl sulfate 3'-phosphohydrolase | H2O + 3-phosphoadenylylsulfate → Phosphate + APS | cytosol | 3.1.3.7 | bin28.fa_assembly.RAST.CDS.1377 and bin28.fa_assembly.RAST.CDS.1377_mRNA | -
adenosine 3',5'-bisphosphate,sulfite:oxidized-thioredoxin oxidoreductase (3'-phosphoadenosine-5'-phosphosulfate -forming) | 3-phosphoadenylylsulfate + trdrd → Adenosine 3-5-bisphosphate + H+ + Sulfite + trdox | cytosol | 1.8.4.8 | bin28.fa_assembly.RAST.CDS.1589 and bin28.fa_assembly.RAST.CDS.1131 | -
Sulfite:ferricytochrome-c oxidoreductase | H2O + Sulfite + 2 Cytochrome c3+ → Sulfate + 3 H+ + 2 Cytochrome c2+ | cytosol | 1.8.2.1 | - | -